A KEGG organism pathway
Organism: Saccharolobus islandicus M.16.27 (Prokaryotes > Archaea > Thermoproteota > Saccharolobus)
Derived from the reference map by orthology, which does not show that the pathway is active here.

[Reaction sequence 1 (genes listed for only part of it)]
1) Palmitoyl-CoA => trans-Hexadec-2-enoyl-CoA. Palmitoyl-CoA + FAD <=> trans-Hexadec-2-enoyl-CoA + FADH2 (R01279, EC 1.3.8.7). Catalysed by acyl-CoA dehydrogenase: M1627_2301.
2) trans-Hexadec-2-enoyl-CoA <=> (S)-3-Hydroxyhexadecanoyl-CoA. (S)-3-Hydroxyhexadecanoyl-CoA <=> trans-Hexadec-2-enoyl-CoA + H2O (R04738, EC 4.2.1.17). Catalysed by enoyl-CoA hydratase: M1627_2742.
3) (S)-3-Hydroxyhexadecanoyl-CoA <=> 3-Oxopalmitoyl-CoA. Reaction R04737. No gene is listed for this step.
4) 3-Oxopalmitoyl-CoA <=> Tetradecanoyl-CoA + Acetyl-CoA. Tetradecanoyl-CoA + Acetyl-CoA <=> CoA + 3-Oxopalmitoyl-CoA (R03991, EC 2.3.1.16). Catalysed by acetyl-CoA acyltransferase: M1627_0287.
5) Tetradecanoyl-CoA => trans-Tetradec-2-enoyl-CoA. Tetradecanoyl-CoA + FAD <=> trans-Tetradec-2-enoyl-CoA + FADH2 (R03990, EC 1.3.8.7). Catalysed by acyl-CoA dehydrogenase: M1627_2301.
6) trans-Tetradec-2-enoyl-CoA <=> (S)-3-Hydroxytetradecanoyl-CoA. (S)-3-Hydroxytetradecanoyl-CoA <=> trans-Tetradec-2-enoyl-CoA + H2O (R04740, EC 4.2.1.17). Catalysed by enoyl-CoA hydratase: M1627_2742.
7) (S)-3-Hydroxytetradecanoyl-CoA <=> 3-Oxotetradecanoyl-CoA. Reaction R04739. No gene is listed for this step.
8) 3-Oxotetradecanoyl-CoA <=> Lauroyl-CoA + Acetyl-CoA. Lauroyl-CoA + Acetyl-CoA <=> CoA + 3-Oxotetradecanoyl-CoA (R03858, EC 2.3.1.16). Catalysed by acetyl-CoA acyltransferase: M1627_0287.
9) Lauroyl-CoA => 2-trans-Dodecenoyl-CoA. Lauroyl-CoA + FAD <=> 2-trans-Dodecenoyl-CoA + FADH2 (R03857, EC 1.3.8.7). Catalysed by acyl-CoA dehydrogenase: M1627_2301.
10) 2-trans-Dodecenoyl-CoA <=> (S)-3-Hydroxydodecanoyl-CoA. (S)-3-Hydroxydodecanoyl-CoA <=> 2-trans-Dodecenoyl-CoA + H2O (R04170, EC 4.2.1.17). Catalysed by enoyl-CoA hydratase: M1627_2742.
11) (S)-3-Hydroxydodecanoyl-CoA <=> 3-Oxododecanoyl-CoA. Reaction R04741. No gene is listed for this step.
12) 3-Oxododecanoyl-CoA <=> Decanoyl-CoA + Acetyl-CoA. Decanoyl-CoA + Acetyl-CoA <=> CoA + 3-Oxododecanoyl-CoA (R04742, EC 2.3.1.16). Catalysed by acetyl-CoA acyltransferase: M1627_0287.
13) Decanoyl-CoA => trans-Dec-2-enoyl-CoA. Decanoyl-CoA + FAD <=> trans-Dec-2-enoyl-CoA + FADH2 (R04754, EC 1.3.8.7). Catalysed by acyl-CoA dehydrogenase: M1627_2301.
14) trans-Dec-2-enoyl-CoA <=> (S)-Hydroxydecanoyl-CoA. (S)-Hydroxydecanoyl-CoA <=> trans-Dec-2-enoyl-CoA + H2O (R04744, EC 4.2.1.17). Catalysed by enoyl-CoA hydratase: M1627_2742.
15) (S)-Hydroxydecanoyl-CoA <=> 3-Oxodecanoyl-CoA. Reaction R04743. No gene is listed for this step.
16) 3-Oxodecanoyl-CoA <=> Octanoyl-CoA + Acetyl-CoA. Octanoyl-CoA + Acetyl-CoA <=> CoA + 3-Oxodecanoyl-CoA (R03778, EC 2.3.1.16). Catalysed by acetyl-CoA acyltransferase: M1627_0287.
17) Octanoyl-CoA => trans-Oct-2-enoyl-CoA. Octanoyl-CoA + FAD <=> trans-Oct-2-enoyl-CoA + FADH2 (R03777, EC 1.3.8.7). Catalysed by acyl-CoA dehydrogenase: M1627_2301.
18) trans-Oct-2-enoyl-CoA <=> (S)-3-Hydroxyoctanoyl-CoA. (S)-3-Hydroxyoctanoyl-CoA <=> trans-Oct-2-enoyl-CoA + H2O (R04746, EC 4.2.1.17). Catalysed by enoyl-CoA hydratase: M1627_2742.
19) (S)-3-Hydroxyoctanoyl-CoA <=> 3-Oxooctanoyl-CoA. Reaction R04745. No gene is listed for this step.
20) 3-Oxooctanoyl-CoA <=> Hexanoyl-CoA + Acetyl-CoA. Hexanoyl-CoA + Acetyl-CoA <=> CoA + 3-Oxooctanoyl-CoA (R04747, EC 2.3.1.16). Catalysed by acetyl-CoA acyltransferase: M1627_0287.
21) Hexanoyl-CoA => trans-Hex-2-enoyl-CoA. Hexanoyl-CoA + FAD <=> trans-Hex-2-enoyl-CoA + FADH2 (R04751, EC 1.3.8.7). Catalysed by acyl-CoA dehydrogenase: M1627_2301.
22) trans-Hex-2-enoyl-CoA <=> (S)-Hydroxyhexanoyl-CoA. (S)-Hydroxyhexanoyl-CoA <=> trans-Hex-2-enoyl-CoA + H2O (R04749, EC 4.2.1.17). Catalysed by enoyl-CoA hydratase: M1627_2742.
23) (S)-Hydroxyhexanoyl-CoA <=> 3-Oxohexanoyl-CoA. Reaction R04748. No gene is listed for this step.
24) 3-Oxohexanoyl-CoA <=> Butanoyl-CoA + Acetyl-CoA. Acetyl-CoA + Butanoyl-CoA <=> CoA + 3-Oxohexanoyl-CoA (R01177, EC 2.3.1.16, 2.3.1.9). Catalysed by acetyl-CoA C-acetyltransferase: M1627_0683, M1627_0684, M1627_2511, M1627_0173, M1627_0820, M1627_2741, M1627_1702, M1627_2672, M1627_0287.
25) Butanoyl-CoA => Crotonoyl-CoA. Butanoyl-CoA + FAD <=> FADH2 + Crotonoyl-CoA (R01175, EC 1.3.8.7). Catalysed by acyl-CoA dehydrogenase: M1627_2301.
26) Crotonoyl-CoA <=> (S)-3-Hydroxybutanoyl-CoA. (S)-3-Hydroxybutanoyl-CoA <=> Crotonoyl-CoA + H2O (R03026, EC 4.2.1.17). Catalysed by enoyl-CoA hydratase: M1627_2742.
27) (S)-3-Hydroxybutanoyl-CoA <=> Acetoacetyl-CoA. Reaction R01975. No gene is listed for this step.
28) Acetoacetyl-CoA <=> Acetyl-CoA. 2 Acetyl-CoA <=> CoA + Acetoacetyl-CoA (R00238, EC 2.3.1.16, 2.3.1.9). Catalysed by acetyl-CoA C-acetyltransferase: M1627_0683, M1627_0684, M1627_2511, M1627_0173, M1627_0820, M1627_2741, M1627_1702, M1627_2672, M1627_0287.

[Further reactions]
Hexadecanoic acid <=> Palmitoyl-CoA. ATP + Hexadecanoic acid + CoA <=> AMP + Palmitoyl-CoA + Diphosphate (R01280, EC 6.2.1.3). Catalysed by long-chain-fatty-acid---CoA ligase: M1627_2376, M1627_1852, M1627_0806, M1627_0878.
Primary alcohol <=> Aldehyde. Primary alcohol + NAD+ <=> Aldehyde + NADH + H+ (R00623, EC 1.1.1.1). Catalysed by alcohol dehydrogenase, propanol-preferring: M1627_0913, M1627_0408, M1627_0291.
Oxidized rubredoxin => Reduced rubredoxin. 2 Reduced rubredoxin + NAD+ + H+ <=> 2 Oxidized rubredoxin + NADH (R02000, EC 1.18.1.3). Catalysed by 3-phenylpropionate/trans-cinnamate dioxygenase ferredoxin reductase component: M1627_0334.

Name of this pathway: Fatty acid degradation - Saccharolobus islandicus M.16.27
KEGG pathway sim00071
Class: Metabolism > Lipid metabolism

[Modules complete in this genome]
beta-Oxidation, acyl-CoA synthesis (M00086)
